Pathway: Pentose and glucuronate interconversions - Streptomyces sp. JH002
KEGG pathway strj00040
Organism: Streptomyces sp. JH002 (Prokaryotes > Bacteria > Actinomycetota > Streptomyces)
Derived from the reference map by orthology, which does not show that the pathway is active here.
Class: Metabolism > Carbohydrate metabolism

Reactions:
- UDP-glucose <=> UDP-glucuronate. UDP-glucose + H2O + 2 NAD+ <=> UDP-glucuronate + 2 NADH + 2 H+ (R00286, EC 1.1.1.22). Catalysed by UDPglucose 6-dehydrogenase: H7827_19295.
- D-Xylulose <=> D-Xylulose 5-phosphate. ATP + D-Xylulose <=> ADP + D-Xylulose 5-phosphate (R01639, EC 2.7.1.17). Catalysed by xylulokinase: H7827_03065, H7827_21515, xylB (H7827_27995).
- Pectin => Pectate. Pectin + n H2O <=> n Methanol + Pectate (R02362, EC 3.1.1.11). Catalysed by pectinesterase: H7827_00985.
- D-Glucose 1-phosphate => UDP-glucose. UTP + D-Glucose 1-phosphate <=> Diphosphate + UDP-glucose (R00289, EC 2.7.7.9). Catalysed by UTP--glucose-1-phosphate uridylyltransferase: galU (H7827_18380).
- D-Fructuronate <=> D-Mannonate. D-Mannonate + NAD+ <=> D-Fructuronate + NADH + H+ (R02454, EC 1.1.1.57). Catalysed by fructuronate reductase: H7827_00790.
- D-Mannonate <=> 2-Dehydro-3-deoxy-D-gluconate. D-Mannonate <=> 2-Dehydro-3-deoxy-D-gluconate + H2O (R05606, EC 4.2.1.8). Catalysed by mannonate dehydratase: H7827_00795, H7827_01420.
- L-Xylulose <=> L-Xylulose 1-phosphate. ATP + L-Xylulose <=> ADP + L-Xylulose 1-phosphate (R01902, EC 2.7.1.5). Catalysed by rhamnulokinase: H7827_28250.
- L-Xylulose <=> L-Lyxose (R01906, EC 5.3.1.-). Catalysed by L-rhamnose isomerase / sugar isomerase: rhaI (H7827_28260).
- D-Xylose <=> D-Xylulose (R01432, EC 5.3.1.5). Catalysed by xylose isomerase: xylA (H7827_28000).
- Xylitol => D-Xylose. Xylitol + Oxygen <=> D-Xylose + Hydrogen peroxide (R07152, EC 1.1.3.41). Catalysed by alditol oxidase: H7827_03255.
- Pectate => 4-(4-Deoxy-alpha-D-gluc-4-enuronosyl)-D-galacturonate. Pectate <=> 4-(4-Deoxy-alpha-D-gluc-4-enuronosyl)-D-galacturonate + Pectate (R02361, EC 4.2.2.2, 4.2.2.9). Catalysed by pectate lyase: H7827_00850, H7827_14060, H7827_22670, H7827_24400; pectate disaccharide-lyase: H7827_18470.
- D-Ribulose 5-phosphate <=> D-Xylulose 5-phosphate (R01529, EC 5.1.3.1). Catalysed by ribulose-phosphate 3-epimerase: rpe (H7827_27135).
- D-Ribitol 5-phosphate <=> D-Ribulose 5-phosphate. D-Ribitol 5-phosphate + NADP+ <=> D-Ribulose 5-phosphate + NADPH + H+ (R01525, EC 1.1.1.405). Catalysed by ribitol-5-phosphate 2-dehydrogenase (NADP+) / D-ribitol-5-phosphate cytidylyltransferase: H7827_20875.
- D-Ribulose <=> D-Ribulose 5-phosphate. ATP + D-Ribulose <=> ADP + D-Ribulose 5-phosphate (R01526, EC 2.7.1.47). Catalysed by D-ribulokinase: H7827_03070.
- D-Ribitol 5-phosphate <=> CDP-ribitol. CTP + D-Ribitol 5-phosphate <=> Diphosphate + CDP-ribitol (R02921, EC 2.7.7.40). Catalysed by ribitol-5-phosphate 2-dehydrogenase (NADP+) / D-ribitol-5-phosphate cytidylyltransferase: H7827_20875.
